Methylglyoxal Metabolism in an organism or community that the file does not name
Subsystem of 170 (SBRG/bigg_models), a genome-scale metabolic model of an organism or community that the file does not name. It holds 9 reactions and 8 genes.

1. Aminoacetone:oxygen oxidoreductase(deaminating)(flavin-containing) (AACTOOR), EC 1.4.3.21, 1.4.3.4, 1.4.3.6
   Aminoacetone + H2O + O2 => Methylglyoxal + Ammonium + Hydrogen peroxide  (cytosol)

2. Aldose reductase (methylglyoxal) (ALR2), EC 1.1.1, 1.1.1.-
   Methylglyoxal + H+ + NADPH => Acetol + NADP+  (cytosol)
   Genes: Y75_p2939 or Y75_p0198 or Y75_p1756 or Y75_p2930

3. Glyoxalase III (GLYOX3), EC 4.2.1.130
   Methylglyoxal + H2O => H+ + D-Lactate  (cytosol)

4. D-Lactaldehyde:NAD+ 1-oxidoreductase (LALDO2x), EC 1.1.1.78, 1.1.1.79
   NADH + H+ + Methylglyoxal => NAD+ + D-Lactaldehyde  (cytosol)
   Genes: Y75_p3242

5. Lacaldehyde reductase (R-propane-1,2-diol forming) (LCARR), EC 1.1.1.77
   H+ + NADH + D-Lactaldehyde <=> (R)-Propane-1,2-diol + NAD+  (cytosol)

6. L-Lactaldehyde:NADP+ 1-oxidoreductase (LALDO3), EC 1.1.1.283, 1.2.1.49
   H+ + Methylglyoxal + NADPH => L-Lactaldehyde + NADP+  (cytosol)

7. Lactoylglutathione lyase (LGTHL), EC 4.4.1.5
   Reduced glutathione + Methylglyoxal => (R)-S-Lactoylglutathione  (cytosol)
   Genes: Y75_p1628

8. Hydroxyacylglutathione hydrolase (GLYOX), EC 3.1.2.6
   H2O + (R)-S-Lactoylglutathione => H+ + D-Lactate + Reduced glutathione  (cytosol)
   Genes: Y75_p0203

9. Methylglyoxal synthase (MGSA), EC 4.2.3.3
   Dihydroxyacetone phosphate => Methylglyoxal + Phosphate  (cytosol)
   Genes: Y75_p0935